Path2Models BMID000000142513: Biosynthesis of ansamycins
Organism: Acinetobacter baumannii MDR-TJ
1 reaction and 3 genes.
The model assigns no subsystems; reactions are grouped by the KEGG pathway of their KEGG reaction, so a group may be only a fragment of its pathway. Arrows are two-way because the pipeline did not curate directions.

- sedoheptulose 7-phosphate(2-) + 1-deoxy-1-imino-D-erythrose 4-phosphate ⇌ 3-amino-3-deoxy-D-fructose 6-phosphate + D-ribose 5-phosphate in the intracellular. sedoheptulose-7-phosphate:D-glyceraldehyde-3-phosphate glycolaldehydetransferase (EC 2.2.1.-, 2.2.1.1), encoded by ABTJ_02142 or ABTJ_02840 or ABTJ_02841.